AGORA2 Enterococcus faecalis 2630V05: Plant polysaccharide degradation
Organism: Enterococcus faecalis 2630V05
3 reactions.

1. Beta-2-1 fructan degradation, extracellular, EC 3.2.1.65
   2 Water + Kestose (2 fru, 1 glc inulin-type fructo-oligosaccharide) => 2 D-Fructose + D-glucose  (extracellular space)

2. Beta-2-1 fructan degradation, extracellular, EC 3.2.1.65
   4 Water + Kestopentaose (4 fru, 1 glc inulin-type fructo-oligosaccharide) => 4 D-Fructose + D-glucose  (extracellular space)

3. Beta-2-1 fructan degradation, extracellular, EC 3.2.1.65
   3 Water + Kestotetraose (3 fru, 1 glc inulin-type fructo-oligosaccharide) => 3 D-Fructose + D-glucose  (extracellular space)